Pathway: Biosynthesis of secondary metabolites - Staphylococcus aureus MS4 (part 1 of 2)
KEGG pathway sams01110
Organism: Staphylococcus aureus MS4 (Prokaryotes > Bacteria > Bacilli > Staphylococcus)
Derived from the reference map by orthology, which does not show that the pathway is active here.
Class: Pathway map

## Riboflavin biosynthesis, plants and bacteria, GTP => riboflavin/FMN/FAD (module M00125, complete in this genome)
1) GTP <=> 2,5-Diamino-6-(5-phospho-D-ribosylamino)pyrimidin-4(3H)-one. GTP + 4 H2O <=> Formate + 2,5-Diamino-6-(5-phospho-D-ribosylamino)pyrimidin-4(3H)-one + 2 Orthophosphate (R00425, EC 3.5.4.25). Catalysed by 3,4-dihydroxy 2-butanone 4-phosphate synthase / GTP cyclohydrolase II: NI36_09470.
2) 2,5-Diamino-6-(5-phospho-D-ribosylamino)pyrimidin-4(3H)-one <=> 5-Amino-6-(5'-phosphoribosylamino)uracil. 2,5-Diamino-6-(5-phospho-D-ribosylamino)pyrimidin-4(3H)-one + H2O <=> 5-Amino-6-(5'-phosphoribosylamino)uracil + Ammonia (R03459, EC 3.5.4.26). Catalysed by diaminohydroxyphosphoribosylaminopyrimidine deaminase / 5-amino-6-(5-phosphoribosylamino)uracil reductase: NI36_09480.
3) 5-Amino-6-(5'-phosphoribosylamino)uracil <=> 5-Amino-6-(5'-phospho-D-ribitylamino)uracil. 5-Amino-6-(5'-phospho-D-ribitylamino)uracil + NADP+ <=> 5-Amino-6-(5'-phosphoribosylamino)uracil + NADPH + H+ (R03458, EC 1.1.1.193). Catalysed by diaminohydroxyphosphoribosylaminopyrimidine deaminase / 5-amino-6-(5-phosphoribosylamino)uracil reductase: NI36_09480.
4) 5-Amino-6-(5'-phospho-D-ribitylamino)uracil <=> 5-Amino-6-(1-D-ribitylamino)uracil. 5-Amino-6-(5'-phospho-D-ribitylamino)uracil + H2O <=> 5-Amino-6-(1-D-ribitylamino)uracil + Orthophosphate (R07280, EC 3.1.3.104). Catalysed by 5-amino-6-(5-phospho-D-ribitylamino)uracil phosphatase: NI36_04600.
5) New starting compound: D-Ribulose 5-phosphate <=> L-3,4-Dihydroxybutan-2-one 4-phosphate. D-Ribulose 5-phosphate <=> L-3,4-Dihydroxybutan-2-one 4-phosphate + Formate (R07281, EC 4.1.99.12). Catalysed by 3,4-dihydroxy 2-butanone 4-phosphate synthase / GTP cyclohydrolase II: NI36_09470.
6) 5-Amino-6-(1-D-ribitylamino)uracil + L-3,4-Dihydroxybutan-2-one 4-phosphate <=> 6,7-Dimethyl-8-(D-ribityl)lumazine. 5-Amino-6-(1-D-ribitylamino)uracil + L-3,4-Dihydroxybutan-2-one 4-phosphate <=> 6,7-Dimethyl-8-(D-ribityl)lumazine + 2 H2O + Orthophosphate (R04457, EC 2.5.1.78). Catalysed by 6,7-dimethyl-8-ribityllumazine synthase: NI36_09465.
7) 6,7-Dimethyl-8-(D-ribityl)lumazine <=> Riboflavin. 2 6,7-Dimethyl-8-(D-ribityl)lumazine <=> Riboflavin + 5-Amino-6-(1-D-ribitylamino)uracil (R00066, EC 2.5.1.9). Catalysed by riboflavin synthase: NI36_09475.
8) Riboflavin <=> FMN. ATP + Riboflavin <=> ADP + FMN (R00549, EC 2.7.1.26). Catalysed by riboflavin kinase / FMN adenylyltransferase: NI36_06210.
9) FMN <=> FAD. ATP + FMN <=> Diphosphate + FAD (R00161, EC 2.7.7.2). Catalysed by riboflavin kinase / FMN adenylyltransferase: NI36_06210.

## Menaquinone biosynthesis, chorismate (+ polyprenyl-PP) => menaquinol (module M00116, complete in this genome)
1) Chorismate <=> Isochorismate (R01717, EC 5.4.4.2). Catalysed by menaquinone-specific isochorismate synthase: NI36_04985.
2) Isochorismate <=> 2-Succinyl-5-enolpyruvyl-6-hydroxy-3-cyclohexene-1-carboxylate. Isochorismate + 2-Oxoglutarate <=> 2-Succinyl-5-enolpyruvyl-6-hydroxy-3-cyclohexene-1-carboxylate + CO2 (R08165, EC 2.2.1.9). Catalysed by 2-succinyl-5-enolpyruvyl-6-hydroxy-3-cyclohexene-1-carboxylate synthase: NI36_04990.
3) 2-Succinyl-5-enolpyruvyl-6-hydroxy-3-cyclohexene-1-carboxylate <=> (1R,6R)-6-Hydroxy-2-succinylcyclohexa-2,4-diene-1-carboxylate. 2-Succinyl-5-enolpyruvyl-6-hydroxy-3-cyclohexene-1-carboxylate <=> (1R,6R)-6-Hydroxy-2-succinylcyclohexa-2,4-diene-1-carboxylate + Pyruvate (R08166, EC 4.2.99.20). Catalysed by 2-succinyl-6-hydroxy-2,4-cyclohexadiene-1-carboxylate synthase: NI36_04995.
4) (1R,6R)-6-Hydroxy-2-succinylcyclohexa-2,4-diene-1-carboxylate <=> 2-Succinylbenzoate. 2-Succinylbenzoate + H2O <=> (1R,6R)-6-Hydroxy-2-succinylcyclohexa-2,4-diene-1-carboxylate (R04031, EC 4.2.1.113). Catalysed by o-succinylbenzoate synthase: NI36_09595.
5) 2-Succinylbenzoate <=> 2-Succinylbenzoyl-CoA. ATP + 2-Succinylbenzoate + CoA <=> AMP + Diphosphate + 2-Succinylbenzoyl-CoA (R04030, EC 6.2.1.26). Catalysed by o-succinylbenzoate---CoA ligase: NI36_09600.
6) 2-Succinylbenzoyl-CoA <=> 1,4-Dihydroxy-2-naphthoyl-CoA. 2-Succinylbenzoyl-CoA <=> 1,4-Dihydroxy-2-naphthoyl-CoA + H2O (R07263, EC 4.1.3.36). Catalysed by naphthoate synthase: NI36_05000.
7) 1,4-Dihydroxy-2-naphthoyl-CoA <=> 1,4-Dihydroxy-2-naphthoate. 1,4-Dihydroxy-2-naphthoyl-CoA + H2O <=> 1,4-Dihydroxy-2-naphthoate + CoA (R07262, EC 3.1.2.28). Catalysed by 1,4-dihydroxy-2-naphthoyl-CoA hydrolase: NI36_04465.
8) 1,4-Dihydroxy-2-naphthoate + all-trans-Polyprenyl diphosphate <=> Demethylmenaquinol. all-trans-Polyprenyl diphosphate + 1,4-Dihydroxy-2-naphthoate <=> Demethylmenaquinol + Diphosphate + CO2 (R10757, EC 2.5.1.74). Catalysed by 1,4-dihydroxy-2-naphthoate polyprenyltransferase: NI36_04980.
9) Demethylmenaquinol <=> Menaquinol. Demethylmenaquinol + S-Adenosyl-L-methionine <=> Menaquinol + S-Adenosyl-L-homocysteine (R09736, EC 2.1.1.163). Catalysed by demethylmenaquinone methyltransferase / 2-methoxy-6-polyprenyl-1,4-benzoquinol methylase: NI36_07265.

## Shikimate pathway, phosphoenolpyruvate + erythrose-4P => chorismate (module M00022, complete in this genome)
1) Phosphoenolpyruvate + D-Erythrose 4-phosphate <=> 2-Dehydro-3-deoxy-D-arabino-heptonate 7-phosphate. Phosphoenolpyruvate + D-Erythrose 4-phosphate + H2O <=> 2-Dehydro-3-deoxy-D-arabino-heptonate 7-phosphate + Orthophosphate (R01826, EC 2.5.1.54). Catalysed by 3-deoxy-7-phosphoheptulonate synthase / chorismate mutase: NI36_09315.
2) 2-Dehydro-3-deoxy-D-arabino-heptonate 7-phosphate <=> 3-Dehydroquinate. 2-Dehydro-3-deoxy-D-arabino-heptonate 7-phosphate <=> 3-Dehydroquinate + Orthophosphate (R03083, EC 4.2.3.4). Catalysed by 3-dehydroquinate synthase: NI36_07240.
3) 3-Dehydroquinate <=> 3-Dehydroshikimate. 3-Dehydroquinate <=> 3-Dehydroshikimate + H2O (R03084, EC 4.2.1.10). Catalysed by 3-dehydroquinate dehydratase I: NI36_04090.
4) 3-Dehydroshikimate <=> Shikimate. Shikimate + NADP+ <=> 3-Dehydroshikimate + NADPH + H+ (R02413, EC 1.1.1.25). Catalysed by shikimate dehydrogenase: NI36_08585.
5) Shikimate <=> Shikimate 3-phosphate. ATP + Shikimate <=> ADP + Shikimate 3-phosphate (R02412, EC 2.7.1.71). Catalysed by shikimate kinase: NI36_08295.
6) Shikimate 3-phosphate <=> 5-O-(1-Carboxyvinyl)-3-phosphoshikimate. Phosphoenolpyruvate + Shikimate 3-phosphate <=> Orthophosphate + 5-O-(1-Carboxyvinyl)-3-phosphoshikimate (R03460, EC 2.5.1.19). Catalysed by 3-phosphoshikimate 1-carboxyvinyltransferase: NI36_07235.
7) 5-O-(1-Carboxyvinyl)-3-phosphoshikimate <=> Chorismate. 5-O-(1-Carboxyvinyl)-3-phosphoshikimate <=> Chorismate + Orthophosphate (R01714, EC 4.2.3.5). Catalysed by chorismate synthase: NI36_07245.

## Staphyloferrin B biosynthesis, L-serine => staphyloferrin B (module M00875, complete in this genome)
1) L-Serine <=> O-Phospho-L-serine. ATP + L-Serine <=> ADP + O-Phospho-L-serine (R12344, EC 2.7.1.225). Catalysed by L-serine kinase (ATP) / ParB family transcriptional regulator, heme-responsive regulator: NI36_00540.
2) O-Phospho-L-serine <=> N-[(2S)-2-Amino-2-carboxyethyl]-L-glutamate. O-Phospho-L-serine + L-Glutamate <=> N-[(2S)-2-Amino-2-carboxyethyl]-L-glutamate + Orthophosphate (R11705, EC 2.5.1.140). Catalysed by N-(2-amino-2-carboxyethyl)-L-glutamate synthase: NI36_00500.
3) N-[(2S)-2-Amino-2-carboxyethyl]-L-glutamate <=> L-2,3-Diaminopropanoate. N-[(2S)-2-Amino-2-carboxyethyl]-L-glutamate + NAD+ + H2O <=> 2-Oxoglutarate + L-2,3-Diaminopropanoate + NADH + H+ (R11655, EC 1.5.1.51). Catalysed by N-[(2S)-2-amino-2-carboxyethyl]-L-glutamate dehydrogenase: NI36_00505.
4) L-2,3-Diaminopropanoate + Citrate <=> 2-[(L-Alanin-3-ylcarbamoyl)methyl]-2-hydroxybutanedioate. ATP + L-2,3-Diaminopropanoate + Citrate <=> AMP + Diphosphate + 2-[(L-Alanin-3-ylcarbamoyl)methyl]-2-hydroxybutanedioate (R12308, EC 6.3.2.54). Catalysed by L-2,3-diaminopropanoate---citrate ligase: NI36_00520.
5) 2-[(L-Alanin-3-ylcarbamoyl)methyl]-2-hydroxybutanedioate <=> 2-[(2-Aminoethylcarbamoyl)methyl]-2-hydroxybutanedioate. 2-[(L-Alanin-3-ylcarbamoyl)methyl]-2-hydroxybutanedioate <=> 2-[(2-Aminoethylcarbamoyl)methyl]-2-hydroxybutanedioate + CO2 (R12309, EC 4.1.1.117). Catalysed by 2-[(L-alanin-3-ylcarbamoyl)methyl]-2-hydroxybutanedioate decarboxylase: NI36_00535.
6) 2-[(2-Aminoethylcarbamoyl)methyl]-2-hydroxybutanedioate <=> 2-[(L-Alanin-3-ylcarbamoyl)methyl]-3-(2-aminoethylcarbamoyl)-2-hydroxypropanoate. ATP + 2-[(2-Aminoethylcarbamoyl)methyl]-2-hydroxybutanedioate + L-2,3-Diaminopropanoate <=> AMP + Diphosphate + 2-[(L-Alanin-3-ylcarbamoyl)methyl]-3-(2-aminoethylcarbamoyl)-2-hydroxypropanoate (R12311, EC 6.3.2.55). Catalysed by 2-[(L-alanin-3-ylcarbamoyl)methyl]-3-(2-aminoethylcarbamoyl)-2-hydroxypropanoate/diaminobutyryl-citryl-ethanolamine synthase: NI36_00525.
7) 2-[(L-Alanin-3-ylcarbamoyl)methyl]-3-(2-aminoethylcarbamoyl)-2-hydroxypropanoate <=> Staphyloferrin B. ATP + 2-[(L-Alanin-3-ylcarbamoyl)methyl]-3-(2-aminoethylcarbamoyl)-2-hydroxypropanoate + 2-Oxoglutarate <=> AMP + Diphosphate + Staphyloferrin B (R12312, EC 6.3.2.56). Catalysed by staphyloferrin B/achromobactin synthase: NI36_00510.

## Threonine biosynthesis, aspartate => homoserine => threonine (module M00018, complete in this genome)
1) L-Aspartate <=> 4-Phospho-L-aspartate. ATP + L-Aspartate <=> ADP + 4-Phospho-L-aspartate (R00480, EC 2.7.2.4). Catalysed by aspartate kinase: NI36_06530, NI36_06870.
2) 4-Phospho-L-aspartate <=> L-Aspartate 4-semialdehyde. L-Aspartate 4-semialdehyde + Orthophosphate + NADP+ <=> 4-Phospho-L-aspartate + NADPH + H+ (R02291, EC 1.2.1.11). Catalysed by aspartate-semialdehyde dehydrogenase: NI36_06875.
3) L-Aspartate 4-semialdehyde <=> L-Homoserine. L-Homoserine + NAD+ <=> L-Aspartate 4-semialdehyde + NADH + H+ (R01773, EC 1.1.1.3). Catalysed by homoserine dehydrogenase: NI36_06535. Alternatively: L-Homoserine + NADP+ <=> L-Aspartate 4-semialdehyde + NADPH + H+ (R01775, EC 1.1.1.3). Catalysed by homoserine dehydrogenase: NI36_06535.
4) L-Homoserine <=> O-Phospho-L-homoserine. ATP + L-Homoserine <=> ADP + O-Phospho-L-homoserine (R01771, EC 2.7.1.39). Catalysed by homoserine kinase: NI36_06545.
5) O-Phospho-L-homoserine <=> L-Threonine. O-Phospho-L-homoserine + H2O <=> L-Threonine + Orthophosphate (R01466, EC 4.2.3.1). Catalysed by threonine synthase: NI36_06540.

## Pantothenate biosynthesis, valine/L-aspartate => pantothenate (module M00119, complete in this genome)
1) L-Valine <=> 3-Methyl-2-oxobutanoic acid. L-Valine + 2-Oxoglutarate <=> 3-Methyl-2-oxobutanoic acid + L-Glutamate (R01214, EC 2.6.1.42). Catalysed by branched-chain amino acid aminotransferase: NI36_02755.
2) 3-Methyl-2-oxobutanoic acid <=> 2-Dehydropantoate. 5,10-Methylenetetrahydrofolate + 3-Methyl-2-oxobutanoic acid + H2O <=> Tetrahydrofolate + 2-Dehydropantoate (R01226, EC 2.1.2.11). Catalysed by 3-methyl-2-oxobutanoate hydroxymethyltransferase: NI36_13025.
3) 2-Dehydropantoate <=> (R)-Pantoate. (R)-Pantoate + NADP+ <=> 2-Dehydropantoate + NADPH + H+ (R02472, EC 1.1.1.169). Catalysed by 2-dehydropantoate 2-reductase: NI36_12150, NI36_13030.
4) New starting compound: L-Aspartate <=> beta-Alanine. L-Aspartate <=> beta-Alanine + CO2 (R00489, EC 4.1.1.11). Catalysed by aspartate 1-decarboxylase: NI36_13015.
5) (R)-Pantoate + beta-Alanine <=> Pantothenate. ATP + (R)-Pantoate + beta-Alanine <=> AMP + Diphosphate + Pantothenate (R02473, EC 6.3.2.1). Catalysed by pantoate--beta-alanine ligase: NI36_13020.

## C10-C20 isoprenoid biosynthesis, bacteria (module M00364, complete in this genome)
1) Dimethylallyl diphosphate + Isopentenyl diphosphate <=> Geranyl diphosphate. Dimethylallyl diphosphate + Isopentenyl diphosphate <=> Diphosphate + Geranyl diphosphate (R01658, EC 2.5.1.1). Catalysed by geranylgeranyl diphosphate synthase, type II: NI36_08215.
2) Geranyl diphosphate + Isopentenyl diphosphate <=> trans,trans-Farnesyl diphosphate. Geranyl diphosphate + Isopentenyl diphosphate <=> Diphosphate + trans,trans-Farnesyl diphosphate (R02003, EC 2.5.1.10). Catalysed by geranylgeranyl diphosphate synthase, type II: NI36_08215.
3) trans,trans-Farnesyl diphosphate + Isopentenyl diphosphate <=> Geranylgeranyl diphosphate. trans,trans-Farnesyl diphosphate + Isopentenyl diphosphate <=> Diphosphate + Geranylgeranyl diphosphate (R02061, EC 2.5.1.29). Catalysed by geranylgeranyl diphosphate synthase, type II: NI36_08215.

## Staphyloferrin A biosynthesis, L-ornithine => staphyloferrin A (module M00876, complete in this genome)
1) L-Ornithine <=> D-Ornithine (R00672, EC 5.1.1.12). Catalysed by ornithine racemase: NI36_10755.
2) D-Ornithine + Citrate <=> N5-Citryl-D-ornithine. D-Ornithine + Citrate + ATP <=> N5-Citryl-D-ornithine + AMP + Diphosphate (R12353, EC 6.3.2.58). Catalysed by D-ornithine---citrate ligase: NI36_10770.
3) N5-Citryl-D-ornithine + Citrate <=> Staphyloferrin A. N5-Citryl-D-ornithine + Citrate + ATP <=> Staphyloferrin A + AMP + Diphosphate (R12354, EC 6.3.2.57). Catalysed by staphyloferrin A synthase: NI36_10760.

## Cysteine biosynthesis, serine => cysteine (module M00021, complete in this genome)
1) L-Serine <=> O-Acetyl-L-serine. L-Serine + Acetyl-CoA <=> O-Acetyl-L-serine + CoA (R00586, EC 2.3.1.30). Catalysed by serine O-acetyltransferase: NI36_02630.
2) O-Acetyl-L-serine + Hydrogen sulfide <=> L-Cysteine. O-Acetyl-L-serine + Hydrogen sulfide <=> L-Cysteine + Acetate (R00897, EC 2.5.1.47). Catalysed by cysteine synthase: NI36_02460.

## Histidine biosynthesis, PRPP => histidine (module M00026, partly present)
1) 5-Phospho-alpha-D-ribose 1-diphosphate <=> 1-(5-Phospho-D-ribosyl)-ATP. 1-(5-Phospho-D-ribosyl)-ATP + Diphosphate <=> ATP + 5-Phospho-alpha-D-ribose 1-diphosphate (R01071, EC 2.4.2.17). Catalysed by ATP phosphoribosyltransferase: hisG (NI36_13500).
2) 1-(5-Phospho-D-ribosyl)-ATP <=> Phosphoribosyl-AMP. 1-(5-Phospho-D-ribosyl)-ATP + H2O <=> Phosphoribosyl-AMP + Diphosphate (R04035, EC 3.6.1.31). Catalysed by phosphoribosyl-AMP cyclohydrolase / phosphoribosyl-ATP pyrophosphohydrolase: NI36_13465.
3) Phosphoribosyl-AMP <=> 5-(5-Phospho-D-ribosylaminoformimino)-1-(5-phosphoribosyl)-imidazole-4-carboxamide. Phosphoribosyl-AMP + H2O <=> 5-(5-Phospho-D-ribosylaminoformimino)-1-(5-phosphoribosyl)-imidazole-4-carboxamide (R04037, EC 3.5.4.19). Catalysed by phosphoribosyl-AMP cyclohydrolase / phosphoribosyl-ATP pyrophosphohydrolase: NI36_13465.
4) 5-(5-Phospho-D-ribosylaminoformimino)-1-(5-phosphoribosyl)-imidazole-4-carboxamide <=> N-(5'-Phospho-D-1'-ribulosylformimino)-5-amino-1-(5''-phospho-D-ribosyl)-4-imidazolecarboxamide (R04640, EC 5.3.1.16). Catalysed by phosphoribosylformimino-5-aminoimidazole carboxamide ribotide isomerase: NI36_13475.
5) N-(5'-Phospho-D-1'-ribulosylformimino)-5-amino-1-(5''-phospho-D-ribosyl)-4-imidazolecarboxamide <=> D-erythro-1-(Imidazol-4-yl)glycerol 3-phosphate. N-(5'-Phospho-D-1'-ribulosylformimino)-5-amino-1-(5''-phospho-D-ribosyl)-4-imidazolecarboxamide + L-Glutamine <=> D-erythro-1-(Imidazol-4-yl)glycerol 3-phosphate + 1-(5'-Phosphoribosyl)-5-amino-4-imidazolecarboxamide + L-Glutamate (R04558, EC 4.3.2.10). Catalysed by imidazole glycerol-phosphate synthase subunit HisF: NI36_13470; imidazole glycerol-phosphate synthase subunit HisH: hisH (NI36_13480).
6) D-erythro-1-(Imidazol-4-yl)glycerol 3-phosphate <=> 3-(Imidazol-4-yl)-2-oxopropyl phosphate. D-erythro-1-(Imidazol-4-yl)glycerol 3-phosphate <=> 3-(Imidazol-4-yl)-2-oxopropyl phosphate + H2O (R03457, EC 4.2.1.19). Catalysed by imidazoleglycerol-phosphate dehydratase: NI36_13485.
7) 3-(Imidazol-4-yl)-2-oxopropyl phosphate <=> L-Histidinol phosphate. L-Histidinol phosphate + 2-Oxoglutarate <=> 3-(Imidazol-4-yl)-2-oxopropyl phosphate + L-Glutamate (R03243, EC 2.6.1.9). Catalysed by histidinol-phosphate aminotransferase: NI36_03650, NI36_13490.
8) L-Histidinol phosphate <=> L-Histidinol. Reaction R03013. No gene is listed for this step.
9) L-Histidinol <=> L-Histidinal. L-Histidinol + NAD+ <=> L-Histidinal + NADH + H+ (R03012, EC 1.1.1.23). Catalysed by histidinol dehydrogenase: NI36_13495.
10) L-Histidinal <=> L-Histidine. L-Histidinal + H2O + NAD+ <=> L-Histidine + NADH + H+ (R01163, EC 1.1.1.23). Catalysed by histidinol dehydrogenase: NI36_13495.

## Heme biosynthesis, plants and bacteria, glutamate => heme (module M00121, partly present)
1) L-Glutamate <=> L-Glutamyl-tRNA(Glu). Reaction R05578. No gene is listed for this step.
2) L-Glutamyl-tRNA(Glu) <=> (S)-4-Amino-5-oxopentanoate. L-Glutamyl-tRNA(Glu) + NADPH + H+ <=> (S)-4-Amino-5-oxopentanoate + tRNA(Glu) + NADP+ (R04109, EC 1.2.1.70). Catalysed by glutamyl-tRNA reductase: NI36_08945.
3) (S)-4-Amino-5-oxopentanoate <=> 5-Aminolevulinate. 5-Aminolevulinate <=> (S)-4-Amino-5-oxopentanoate (R02272, EC 5.4.3.8). Catalysed by glutamate-1-semialdehyde 2,1-aminomutase: NI36_08920.
4) 5-Aminolevulinate <=> Porphobilinogen. 2 5-Aminolevulinate <=> Porphobilinogen + 2 H2O (R00036, EC 4.2.1.24). Catalysed by porphobilinogen synthase: NI36_08925.
5) Porphobilinogen <=> Hydroxymethylbilane. 4 Porphobilinogen + H2O <=> Hydroxymethylbilane + 4 Ammonia (R00084, EC 2.5.1.61). Catalysed by hydroxymethylbilane synthase: NI36_08935.
6) Hydroxymethylbilane <=> Uroporphyrinogen III. Hydroxymethylbilane <=> Uroporphyrinogen III + H2O (R03165, EC 4.2.1.75). Catalysed by uroporphyrinogen-III synthase: NI36_08930.
7) Uroporphyrinogen III <=> Coproporphyrinogen III. Uroporphyrinogen III <=> Coproporphyrinogen III + 4 CO2 (R03197, EC 4.1.1.37). Catalysed by uroporphyrinogen decarboxylase: NI36_09780.
8) Coproporphyrinogen III <=> Protoporphyrinogen IX. Reaction R03220 or R06895. No gene is listed for this step.
9) Protoporphyrinogen IX <=> Protoporphyrin. Protoporphyrinogen IX + 3 Oxygen <=> Protoporphyrin + 3 Hydrogen peroxide (R03222, EC 1.3.3.4). Catalysed by protoporphyrinogen/coproporphyrinogen III oxidase: NI36_09770.
10) Protoporphyrin <=> Heme. Protoporphyrin + Fe2+ <=> Heme + 2 H+ (R00310, EC 4.98.1.1). Catalysed by protoporphyrin/coproporphyrin ferrochelatase: NI36_09775.

## Siroheme biosynthesis, glutamyl-tRNA => siroheme (module M00846, partly present)
1) L-Glutamyl-tRNA(Glu) <=> (S)-4-Amino-5-oxopentanoate. Reaction R04109 (NI36_08945), as in step 2 of module M00121.
2) (S)-4-Amino-5-oxopentanoate <=> 5-Aminolevulinate. Reaction R02272 (NI36_08920), as in step 3 of module M00121.
3) 5-Aminolevulinate <=> Porphobilinogen. Reaction R00036 (NI36_08925), as in step 4 of module M00121.
4) Porphobilinogen <=> Hydroxymethylbilane. Reaction R00084 (NI36_08935), as in step 5 of module M00121.
5) Hydroxymethylbilane <=> Uroporphyrinogen III. Reaction R03165 (NI36_08930), as in step 6 of module M00121.
6) Uroporphyrinogen III <=> Precorrin 2. 2 S-Adenosyl-L-methionine + Uroporphyrinogen III <=> 2 S-Adenosyl-L-homocysteine + Precorrin 2 (R03194, EC 2.1.1.107). Catalysed by uroporphyrin-III C-methyltransferase: NI36_11875.
7) Precorrin 2 <=> Sirohydrochlorin. Precorrin 2 + NAD+ <=> Sirohydrochlorin + NADH + H+ (R03947, EC 1.3.1.76). Catalysed by precorrin-2 dehydrogenase: NI36_13145.
8) Sirohydrochlorin <=> Siroheme. Reaction R02864. No gene is listed for this step.

## Lysine biosynthesis, DAP aminotransferase pathway, aspartate => lysine (module M00527, partly present)
1) L-Aspartate <=> 4-Phospho-L-aspartate. Reaction R00480 (NI36_06530, NI36_06870), as in step 1 of module M00018.
2) 4-Phospho-L-aspartate <=> L-Aspartate 4-semialdehyde. Reaction R02291 (NI36_06875), as in step 2 of module M00018.
3) L-Aspartate 4-semialdehyde <=> (2S,4S)-4-Hydroxy-2,3,4,5-tetrahydrodipicolinate. L-Aspartate 4-semialdehyde + Pyruvate <=> (2S,4S)-4-Hydroxy-2,3,4,5-tetrahydrodipicolinate + H2O (R10147, EC 4.3.3.7). Catalysed by 4-hydroxy-tetrahydrodipicolinate synthase: NI36_06880.
4) (2S,4S)-4-Hydroxy-2,3,4,5-tetrahydrodipicolinate <=> 2,3,4,5-Tetrahydrodipicolinate. 2,3,4,5-Tetrahydrodipicolinate + NAD+ + H2O <=> (2S,4S)-4-Hydroxy-2,3,4,5-tetrahydrodipicolinate + NADH + H+ (R04198, EC 1.17.1.8). Catalysed by 4-hydroxy-tetrahydrodipicolinate reductase: NI36_06885. Alternatively: 2,3,4,5-Tetrahydrodipicolinate + NADP+ + H2O <=> (2S,4S)-4-Hydroxy-2,3,4,5-tetrahydrodipicolinate + NADPH + H+ (R04199, EC 1.17.1.8). Catalysed by 4-hydroxy-tetrahydrodipicolinate reductase: NI36_06885.
5) 2,3,4,5-Tetrahydrodipicolinate <=> LL-2,6-Diaminoheptanedioate. Reaction R07613. No gene is listed for this step.
6) LL-2,6-Diaminoheptanedioate <=> meso-2,6-Diaminoheptanedioate. Reaction R02735. No gene is listed for this step.
7) meso-2,6-Diaminoheptanedioate <=> L-Lysine. meso-2,6-Diaminoheptanedioate <=> L-Lysine + CO2 (R00451, EC 4.1.1.20). Catalysed by diaminopimelate decarboxylase: NI36_06905.

## C5 isoprenoid biosynthesis, mevalonate pathway (module M00095, partly present)
1) Acetyl-CoA <=> Acetoacetyl-CoA. 2 Acetyl-CoA <=> CoA + Acetoacetyl-CoA (R00238, EC 2.3.1.16, 2.3.1.9). Catalysed by acetyl-CoA C-acetyltransferase: NI36_01680, NI36_02865; acetyl-CoA acyltransferase: NI36_01040.
2) Acetoacetyl-CoA + Acetyl-CoA <=> (S)-3-Hydroxy-3-methylglutaryl-CoA. (S)-3-Hydroxy-3-methylglutaryl-CoA + CoA <=> Acetyl-CoA + H2O + Acetoacetyl-CoA (R01978, EC 2.3.3.10). Catalysed by hydroxymethylglutaryl-CoA synthase: NI36_12730.
3) (S)-3-Hydroxy-3-methylglutaryl-CoA <=> (R)-Mevalonate. Reaction R02082. No gene is listed for this step.
4) (R)-Mevalonate <=> (R)-5-Phosphomevalonate. ATP + (R)-Mevalonate <=> ADP + (R)-5-Phosphomevalonate (R02245, EC 2.7.1.36). Catalysed by mevalonate kinase: NI36_02940.
5) (R)-5-Phosphomevalonate <=> (R)-5-Diphosphomevalonate. ATP + (R)-5-Phosphomevalonate <=> ADP + (R)-5-Diphosphomevalonate (R03245, EC 2.7.4.2). Catalysed by phosphomevalonate kinase: NI36_02950.
6) (R)-5-Diphosphomevalonate <=> Isopentenyl diphosphate. ATP + (R)-5-Diphosphomevalonate <=> ADP + Orthophosphate + Isopentenyl diphosphate + CO2 (R01121, EC 4.1.1.33). Catalysed by diphosphomevalonate decarboxylase: NI36_02945.
7) Isopentenyl diphosphate <=> Dimethylallyl diphosphate (R01123, EC 5.3.3.2). Catalysed by isopentenyl-diphosphate Delta-isomerase: NI36_11585.

## Tryptophan biosynthesis, chorismate => tryptophan (module M00023, partly present)
1) Chorismate <=> Anthranilate. Chorismate + Ammonia <=> Anthranilate + Pyruvate + H2O (R00985, EC 4.1.3.27). Catalysed by anthranilate synthase component I: NI36_06745; anthranilate synthase component II: NI36_06750. Alternatively: Chorismate + L-Glutamine <=> Anthranilate + Pyruvate + L-Glutamate (R00986, EC 4.1.3.27). Catalysed by anthranilate synthase component I: NI36_06745; anthranilate synthase component II: NI36_06750.
2) Anthranilate <=> N-(5-Phospho-D-ribosyl)anthranilate. N-(5-Phospho-D-ribosyl)anthranilate + Diphosphate <=> Anthranilate + 5-Phospho-alpha-D-ribose 1-diphosphate (R01073, EC 2.4.2.18). Catalysed by anthranilate phosphoribosyltransferase: NI36_06755.
3) N-(5-Phospho-D-ribosyl)anthranilate <=> 1-(2-Carboxyphenylamino)-1-deoxy-D-ribulose 5-phosphate. Reaction R03509. No gene is listed for this step.
4) 1-(2-Carboxyphenylamino)-1-deoxy-D-ribulose 5-phosphate <=> Indoleglycerol phosphate. 1-(2-Carboxyphenylamino)-1-deoxy-D-ribulose 5-phosphate <=> Indoleglycerol phosphate + CO2 + H2O (R03508, EC 4.1.1.48). Catalysed by indole-3-glycerol phosphate synthase: NI36_06760.
5) Indoleglycerol phosphate <=> L-Tryptophan. L-Serine + Indoleglycerol phosphate <=> L-Tryptophan + D-Glyceraldehyde 3-phosphate + H2O (R02722, EC 4.2.1.20). Catalysed by tryptophan synthase alpha chain: NI36_06775; tryptophan synthase beta chain: NI36_06770.

## Ornithine-ammonia cycle (module M00978, partly present)
1) Ammonia <=> L-Glutamine. ATP + L-Glutamate + Ammonia <=> ADP + Orthophosphate + L-Glutamine (R00253, EC 6.3.1.2). Catalysed by glutamine synthetase: NI36_06390.
2) L-Glutamine <=> Carbamoyl phosphate. 2 ATP + L-Glutamine + HCO3- + H2O <=> 2 ADP + Orthophosphate + L-Glutamate + Carbamoyl phosphate (R00575, EC 6.3.5.5). Catalysed by carbamoyl-phosphate synthase large subunit: NI36_05845; carbamoyl-phosphate synthase small subunit: NI36_05840.
3) Carbamoyl phosphate <=> L-Citrulline. Carbamoyl phosphate + L-Ornithine <=> Orthophosphate + L-Citrulline (R01398, EC 2.1.3.3). Catalysed by ornithine carbamoyltransferase: NI36_05655, NI36_13245.
4) L-Citrulline <=> N-(L-Arginino)succinate. ATP + L-Citrulline + L-Aspartate <=> AMP + Diphosphate + N-(L-Arginino)succinate (R01954, EC 6.3.4.5). Catalysed by argininosuccinate synthase: NI36_04550.
5) N-(L-Arginino)succinate <=> L-Arginine. N-(L-Arginino)succinate <=> Fumarate + L-Arginine (R01086, EC 4.3.2.1). Catalysed by argininosuccinate lyase: NI36_04545.
6) L-Arginine <=> CO2 + Ammonia. Reaction R13308. No gene is listed for this step.

## Staphyloxanthin biosynthesis, bacteria, farnesyl-PP => staphyloxanthin (module M01038, partly present)
1) trans,trans-Farnesyl diphosphate <=> Presqualene diphosphate. 2 trans,trans-Farnesyl diphosphate <=> Diphosphate + Presqualene diphosphate (R00702, EC 2.5.1.96). Catalysed by 4,4'-diapophytoene synthase: NI36_12820.
2) Presqualene diphosphate <=> 4,4'-Diapophytoene. Presqualene diphosphate <=> 4,4'-Diapophytoene + Diphosphate (R09793, EC 2.5.1.96). Catalysed by 4,4'-diapophytoene synthase: NI36_12820.
3) 4,4'-Diapophytoene <=> 4,4'-Diaponeurosporene. 4,4'-Diapophytoene + 3 FAD <=> 4,4'-Diaponeurosporene + 3 FADH2 (R07653, EC 1.3.8.2). Catalysed by 4,4'-diapophytoene desaturase: NI36_12815.
4) 4,4'-Diaponeurosporene => 4,4'-Diaponeurosporen-4-al. 4,4'-Diaponeurosporene + 2 Reduced acceptor + 2 Oxygen <=> 4,4'-Diaponeurosporen-4-al + 2 Acceptor + 3 H2O (R09727, EC 1.14.99.44). Catalysed by diapolycopene oxygenase: NI36_12830.
5) 4,4'-Diaponeurosporen-4-al => 4,4'-Diaponeurosporenic acid. 4,4'-Diaponeurosporen-4-al + Reduced acceptor + Oxygen <=> 4,4'-Diaponeurosporenic acid + Acceptor + H2O (R09728, EC 1.2.99.-). Catalysed by diapolycopene oxygenase: NI36_12830.
6) 4,4'-Diaponeurosporenic acid <=> Glucosyl-4,4'-diaponeurosporenoate (R07655, EC 2.4.1.-). Catalysed by 4,4'-diaponeurosporenoate glycosyltransferase: NI36_12825.
7) Glucosyl-4,4'-diaponeurosporenoate <=> Staphyloxanthin (R07656, EC 2.3.1.-). Catalysed by glycosyl-4,4'-diaponeurosporenoate acyltransferase: NI36_12835.

## Further reactions
  3-Oxo-OPC8-CoA <=> OPC6-CoA. OPC6-CoA + Acetyl-CoA <=> CoA + 3-Oxo-OPC8-CoA (R07891, EC 2.3.1.16). Catalysed by acetyl-CoA acyltransferase: NI36_01040.
  3-Oxo-OPC6-CoA <=> OPC4-CoA. OPC4-CoA + Acetyl-CoA <=> CoA + 3-Oxo-OPC6-CoA (R07895, EC 2.3.1.16). Catalysed by acetyl-CoA acyltransferase: NI36_01040.
  3-Oxo-OPC4-CoA <=> (+)-7-Isojasmonic acid CoA. (+)-7-Isojasmonic acid CoA + Acetyl-CoA <=> CoA + 3-Oxo-OPC4-CoA (R07899, EC 2.3.1.16). Catalysed by acetyl-CoA acyltransferase: NI36_01040.
  (S)-3-Hydroxy-3-methylglutaryl-CoA <=> (R)-Mevalonate. (R)-Mevalonate + CoA + 2 NAD+ <=> (S)-3-Hydroxy-3-methylglutaryl-CoA + 2 NADH + 2 H+ (R02081, EC 1.1.1.88). Catalysed by hydroxymethylglutaryl-CoA reductase: NI36_12725.
  Pyruvate <=> (S)-2-Acetolactate. (S)-2-Acetolactate + CO2 <=> 2 Pyruvate (R00226, EC 2.2.1.6). Catalysed by acetolactate synthase I/II/III large subunit: NI36_10905.
  2-Oxobutanoate <=> (S)-2-Aceto-2-hydroxybutanoate. Pyruvate + 2-Oxobutanoate <=> (S)-2-Aceto-2-hydroxybutanoate + CO2 (R08648, EC 2.2.1.6). Catalysed by acetolactate synthase I/II/III large subunit: NI36_10905.
  (S)-3-Methyl-2-oxopentanoic acid <=> L-Isoleucine. L-Isoleucine + 2-Oxoglutarate <=> (S)-3-Methyl-2-oxopentanoic acid + L-Glutamate (R02199, EC 2.6.1.42). Catalysed by branched-chain amino acid aminotransferase: NI36_02755.
  2-Phosphoglycolate <=> Glycolate. 2-Phosphoglycolate + H2O <=> Glycolate + Orthophosphate (R01334, EC 3.1.3.18). Catalysed by phosphoglycolate phosphatase: NI36_02760, NI36_02850.
  Hydrogen peroxide <=> Oxygen. 2 Hydrogen peroxide <=> Oxygen + 2 H2O (R00009, EC 1.11.1.6). Catalysed by catalase: NI36_06570.
  Glycine <=> L-Serine. 5,10-Methylenetetrahydrofolate + Glycine + H2O <=> Tetrahydrofolate + L-Serine (R00945, EC 2.1.2.1). Catalysed by glycine hydroxymethyltransferase: NI36_10370.
  Hydroxypyruvate <=> D-Glycerate. D-Glycerate + NAD+ <=> Hydroxypyruvate + NADH + H+ (R01388, EC 1.1.1.26). Catalysed by glyoxylate reductase: NI36_04390.
  Glycine <=> Ammonia. Glycine + Tetrahydrofolate + NAD+ <=> 5,10-Methylenetetrahydrofolate + Ammonia + CO2 + NADH + H+ (R01221, EC 1.4.1.27). Catalysed by glycine cleavage system P protein (glycine dehydrogenase) subunit 1: NI36_08285; glycine cleavage system P protein (glycine dehydrogenase) subunit 2: NI36_08280; dihydrolipoyl dehydrogenase: NI36_05265, NI36_08200; glycine cleavage system T protein (aminomethyltransferase): NI36_08290; glycine cleavage system H protein: NI36_04110.
  2-Methoxy-6-all-trans-polyprenyl-1,4-benzoquinol <=> 5-Methoxy-2-methyl-3-(all-trans-polyprenyl)benzene-1,4-diol. S-Adenosyl-L-methionine + 2-Methoxy-6-all-trans-polyprenyl-1,4-benzoquinol <=> S-Adenosyl-L-homocysteine + 5-Methoxy-2-methyl-3-(all-trans-polyprenyl)benzene-1,4-diol (R09737, EC 2.1.1.201). Catalysed by demethylmenaquinone methyltransferase / 2-methoxy-6-polyprenyl-1,4-benzoquinol methylase: NI36_07265.
  D-Fructose 6-phosphate <=> D-Mannose 6-phosphate. D-Mannose 6-phosphate <=> D-Fructose 6-phosphate (R00772, EC 5.3.1.8). Catalysed by mannose-6-phosphate isomerase: NI36_10530, NI36_13290.
  4-(Cytidine 5'-diphospho)-2-C-methyl-D-erythritol <=> 2-Phospho-4-(cytidine 5'-diphospho)-2-C-methyl-D-erythritol. 4-(Cytidine 5'-diphospho)-2-C-methyl-D-erythritol + ATP <=> 2-Phospho-4-(cytidine 5'-diphospho)-2-C-methyl-D-erythritol + ADP (R05634, EC 2.7.1.148). Catalysed by 4-diphosphocytidyl-2-C-methyl-D-erythritol kinase: ipk (NI36_02360).
  Anthraniloyl-CoA <=> 2-Methylquinolin-4-ol. Anthraniloyl-CoA + 2 Malonyl-CoA <=> 2-Methylquinolin-4-ol + 3 CO2 + 3 CoA (R12049, EC 2.3.1.-). Catalysed by acyl carrier protein: NI36_05995.
  Indoleglycerol phosphate <=> Indole. Indoleglycerol phosphate <=> Indole + D-Glyceraldehyde 3-phosphate (R02340, EC 4.2.1.20). Catalysed by tryptophan synthase alpha chain: NI36_06775; tryptophan synthase beta chain: NI36_06770.
  L-Methionine <=> S-Adenosyl-L-methionine. Orthophosphate + Diphosphate + S-Adenosyl-L-methionine <=> ATP + L-Methionine + H2O (R00177, EC 2.5.1.6). Catalysed by S-adenosylmethionine synthetase: NI36_09570.
  L-Tryptophan <=> Tryptamine. L-Tryptophan <=> Tryptamine + CO2 (R00685, EC 4.1.1.105, 4.1.1.28). Catalysed by aromatic-L-amino-acid/L-tryptophan decarboxylase: NI36_00320.
  Acetyl-CoA + Oxaloacetate <=> Citrate. Citrate + CoA <=> Acetyl-CoA + H2O + Oxaloacetate (R00351, EC 2.3.3.5). Catalysed by 2-methylcitrate synthase: NI36_09075.
  Citrate <=> cis-Aconitate. Citrate <=> cis-Aconitate + H2O (R01325, EC 4.2.1.3). Catalysed by aconitate hydratase A / 2-methylisocitrate dehydratase: NI36_06655.
  cis-Aconitate <=> Isocitrate. Isocitrate <=> cis-Aconitate + H2O (R01900, EC 4.2.1.3). Catalysed by aconitate hydratase A / 2-methylisocitrate dehydratase: NI36_06655.
  Chorismate <=> Prephenate (R01715, EC 5.4.99.5). Catalysed by chorismate mutase: NI36_08830; 3-deoxy-7-phosphoheptulonate synthase / chorismate mutase: NI36_09315.
  Phenylpyruvate <=> L-Phenylalanine. L-Phenylalanine + 2-Oxoglutarate <=> Phenylpyruvate + L-Glutamate (R00694, EC 2.6.1.9). Catalysed by histidinol-phosphate aminotransferase: NI36_03650, NI36_13490.
  3-Methyl-2-oxobutanoic acid + Acetyl-CoA <=> alpha-Isopropylmalate. alpha-Isopropylmalate + CoA <=> Acetyl-CoA + 3-Methyl-2-oxobutanoic acid + H2O (R01213, EC 2.3.3.13). Catalysed by 2-isopropylmalate synthase: NI36_04625.
  Fe-coproporphyrin III <=> Heme. Fe-coproporphyrin III + 2 Hydrogen peroxide <=> Heme + 2 CO2 + 4 H2O (R11522, EC 1.3.98.5). Catalysed by hydrogen peroxide-dependent heme synthase: NI36_02925.
  trans,trans-Farnesyl diphosphate <=> di-trans,poly-cis-Undecaprenyl diphosphate. trans,trans-Farnesyl diphosphate + 8 Isopentenyl diphosphate <=> di-trans,poly-cis-Undecaprenyl diphosphate + 8 Diphosphate (R06447, EC 2.5.1.31). Catalysed by undecaprenyl diphosphate synthase: NI36_06150.
  trans,trans-Farnesyl diphosphate <=> all-trans-Heptaprenyl diphosphate. trans,trans-Farnesyl diphosphate + 4 Isopentenyl diphosphate <=> all-trans-Heptaprenyl diphosphate + 4 Diphosphate (R09247, EC 2.5.1.30). Catalysed by heptaprenyl diphosphate synthase component 1: NI36_07270; heptaprenyl diphosphate synthase component 2: NI36_07260.
